Reactions with no subsystem in Corynebacterium argentoratense CNM 46305 c1
Subsystem of AGORA2 Corynebacterium argentoratense CNM 46305 c1, a genome-scale metabolic model of Corynebacterium argentoratense CNM 46305 c1, version 2.01. It holds 10 reactions and 13 genes.

1. ATP synthase (four protons for one ATP), EC 3.6.3.14
   ADP [cytosol] + 4 proton [extracellular space] + hydrogenphosphate [cytosol] → ATP [cytosol] + Water [cytosol] + 3 proton [cytosol]
   Genes: unknown gene and VE31_RS02155 and unknown gene and VE31_RS02150 and VE31_RS00945 and unknown gene and VE31_RS02160 and unknown gene and VE31_RS00940

2. cytochrome-c oxidase (2 protons), EC 1.9.3.1
   2 Ferrocytochrome C + 2 proton + 0.5 O2 → 2 Ferricytochrome c + Water  (cytosol)
   Genes: VE31_RS01350 or VE31_RS00020 or VE31_RS01340

3. cytochrome-c oxidase (H+/e- = 2), EC 1.9.3.1
   2 Ferrocytochrome C [cytosol] + 6 proton [cytosol] + 0.5 O2 [cytosol] → 2 Ferricytochrome c [cytosol] + Water [cytosol] + 4 proton [extracellular space]
   Genes: VE31_RS01350 and VE31_RS01340 and VE31_RS00020 and unknown gene

4. cytochrome oxidase bd (ubiquinol-8: 2 protons), EC 1.10.3.14
   2 proton [cytosol] + 0.5 O2 [cytosol] + Ubiquinol-8 [cytosol] → Water [cytosol] + 2 proton [extracellular space] + Ubiquinone-8 [cytosol]
   Genes: (VE31_RS01845 and unknown genes or (VE31_RS01330 and unknown genes and VE31_RS01325 and unknown genes

5. ferredoxin oxidoreductase, EC 1.18.1.2
   Reduced ferredoxin + Nicotinamide adenine dinucleotide phosphate ⇌ Oxidized ferredoxin + proton + Nicotinamide adenine dinucleotide phosphate - reduced  (cytosol)
   Genes: VE31_RS08335

6. NADH dehydrogenase (ubiquinone-8 ), EC 1.6.5.3
   proton + Nicotinamide adenine dinucleotide - reduced + Ubiquinone-8 → Nicotinamide adenine dinucleotide + Ubiquinol-8  (cytosol)
   Genes: VE31_RS03920

7. NADH dehydrogenase (demethylmenaquinone-8 & 0 protons), EC 1.6.5.3
   2-Demethylmenaquinone 8 + proton + Nicotinamide adenine dinucleotide - reduced → 2-Demethylmenaquinol 8 + Nicotinamide adenine dinucleotide  (cytosol)
   Genes: VE31_RS03920

8. cytochrome oxidase bd (menaquinol-8: 2 protons), EC 1.10.3.12
   2 proton [cytosol] + Menaquinol 8 [cytosol] + 0.5 O2 [cytosol] → Water [cytosol] + 2 proton [extracellular space] + Menaquinone 8 [cytosol]
   Genes: VE31_RS01325 or VE31_RS01330 or VE31_RS01845

9. NADH dehydrogenase (menaquinone-8 & 0 protons), EC 1.6.5.3
   proton + Menaquinone 8 + Nicotinamide adenine dinucleotide - reduced → Menaquinol 8 + Nicotinamide adenine dinucleotide  (cytosol)
   Genes: VE31_RS03920

10. bio1
   0.0079397 10-Formyltetrahydrofolate + 0.0079397 2-Demethylmenaquinone 8 + 0.0079397 5-Methyltetrahydrofolate + 0.0079397 acyl carrier protein + 0.0018061 Peptidoglycan polymer (n subunits) + 0.0079397 Adenosylcobalamin + 0.0018061 Anteisoheptadecanoyllipoteichoic acid (n=24), linked, unsubstituted + 0.0018061 Anteisoheptadecanoyllipoteichoic acid (n=24), linked, N-acetyl-D-glucosamine + 0.0018061 Anteisoheptadecanoyllipoteichoic acid (n=24), linked, D-alanine substituted + 0.0018061 Anteisoheptadecanoyllipoteichoic acid (n=24), linked, glucose substituted + 0.26756 L-alanine + 0.0079397 S-Adenosyl-L-methionine + 0.1934 L-arginine + 0.14833 L-asparagine + 0.14833 L-aspartate + 41.2914 ATP + 0.0079397 calcium(2+) + 0.0079397 Chloride + 0.0085871 cardiolipin (tetraoctadecanoyl, n-C18:0) + 0.0085871 cardiolipin (14-methyl-hexadecanoyl, anteiso-C17) + 0.0085871 cardiolipin (15-methyl-hexadecanoyl, iso-C17) + 0.0079397 Coenzyme A + 0.0079397 Co2+ + 0.026124 CTP + 0.0079397 Cu2+ + 0.056954 L-cysteine + 0.011044 dATP + 0.015827 dCTP + 0.015827 dGTP + DNA replication + 0.011044 dTTP + 0.0079397 Flavin adenine dinucleotide oxidized + 0.0079397 Fe2+ + 0.0079397 Fe3+ + 0.261 L-glutamine + 0.261 L-glutamate + 0.40933 Glycine + 0.0018061 glycerol teichoic acid (n=45), linked, unsubstituted + 0.0018061 glycerol teichoic acid (n=45), linked, D-ala substituted + 0.0018061 glycerol teichoic acid (n=45), linked, glucose substituted + 0.0079397 Reduced glutathione + 0.042403 GTP + 41.257 proton + 0.081948 L-histidine + 0.0018061 Isoheptadecanoyllipoteichoic acid (n=24), linked, unsubstituted + 0.0018061 Isoheptadecanoyllipoteichoic acid (n=24), linked, N-acetyl-D-glucosamine + 0.0018061 Isoheptadecanoyllipoteichoic acid (n=24), linked, D-alanine substituted + 0.0018061 Isoheptadecanoyllipoteichoic acid (n=24), linked, glucose substituted + 0.27043 L-isoleucine + 0.0079397 potassium + 0.34746 L-leucine + 0.3237 L-lysine + 0.1135 L-methionine + 0.0079397 magnesium + 0.0079397 Mn2+ + 0.0079397 Menaquinone 8 + 0.0079397 Nicotinamide adenine dinucleotide + 0.0079397 Nicotinamide adenine dinucleotide phosphate + 0.0085871 phosphatidylethanolamine (dioctadecanoyl, n-C18:0) + 0.0085871 Phosphatidylethanolamine (14-methyl-hexadecanoyl, anteiso-C17) + 0.0085871 Phosphatidylethanolamine (15-methyl-hexadecanoyl, iso-C17) + 0.0085871 Phosphatidylglycerol (dioctadecanoyl, n-C18:0) + 0.0085871 Phosphatidylglycerol (14-methyl-hexadecanoyl, anteiso-C17) + 0.0085871 Phosphatidylglycerol (15-methyl-hexadecanoyl, iso-C17) + 0.17619 L-phenylalanine + 0.0079397 Protoheme + 0.16103 L-proline + Protein biosynthesis + 0.0079397 Putrescine + 0.0079397 Pyridoxal 5-phosphate + 0.0079397 Ubiquinone-8 + 0.0079397 Riboflavin + RNA transcription + 0.21675 L-serine + 0.0079397 Siroheme + 0.0079397 sulfate + 0.0079397 Spermidine + 0.0018061 Stearoyllipoteichoic acid (n=24), linked, unsubstituted + 0.0018061 Stearoyllipoteichoic acid (n=24), linked, N-acetyl-D-glucosamine + 0.0018061 Stearoyllipoteichoic acid (n=24), linked, D-alanine substituted + 0.0018061 Stearoyllipoteichoic acid (n=24), linked, glucose substituted + 0.0018061 minor teichoic acid (acetylgalactosamine glucose phosphate, n=30) + 0.0079397 5,6,7,8-Tetrahydrofolate + 0.0079397 Thiamine diphosphate + 0.18684 L-threonine + 0.054496 L-tryptophan + 0.11104 L-tyrosine + 0.0018061 Undecaprenyl diphosphate + 0.028225 UTP + 0.30772 L-valine + 0.0079397 Zinc → 0.0072242 Peptidoglycan polymer (n-1 subunits) + 41.257 ADP + 0.0079397 apoprotein + Produced biomass + 0.0079397 Cobinamide + 0.0079397 5,6-Dimethylbenzimidazole + 45.354 Water + 41.2491 hydrogenphosphate + 0.18489 Diphosphate  (cytosol)

Genes: VE31_RS02155, VE31_RS02150, VE31_RS00945, VE31_RS02160, VE31_RS00940, VE31_RS01350, VE31_RS00020, VE31_RS01340, VE31_RS01845, VE31_RS01330, VE31_RS01325, VE31_RS08335, VE31_RS03920